One subsystem of GCA_000024945.1 (dienerlab/2026_strain_course), a genome-scale metabolic model of an organism or community that the file does not name: 3 reactions and 2 genes.

- H2O + ATP => Phosphate + H+ + ADP in the cytosol. ATP phosphohydrolase (protein-secreting) (EC 7.1.2.2), encoded by CP001820_1_1536.
- NH3 + ATP + UTP => Phosphate + 2 H+ + ADP + CTP in the cytosol. UTP:ammonia ligase(ADP-forming) (EC 6.3.4.2), encoded by CP001820_1_1585.
- H2O + ATP + L-Glutamine + UTP => Phosphate + 2 H+ + ADP + L-Glutamate + CTP in the cytosol. UTP:L-glutamine amido-ligase (ADP-forming) (EC 6.3.4.2), encoded by CP001820_1_1585.

Subsystem: UTP and CTP dephosphorylation II